One subsystem of Sinorhizobium meliloti 1021 (ModelSEED/ProjectNotebooks), a genome-scale metabolic model of Sinorhizobium meliloti 1021: 39 reactions and 17 genes.
The model file names no subsystems; reactions are grouped by the subsystem or pathway that their identifiers have in BiGG, VMH, KEGG or MetaCyc, so a group may be only a fragment of its pathway.

- Palmitate + ATP + H+ + CoA -> PPi + AMP + Palmitoyl-CoA in the cytosol. Palmitate:CoA ligase (AMP-forming) (EC 6.2.1.3), encoded by peg_2455 or peg_1778.
- CoA + hexadecanoyl-acp <-> ACP + Palmitoyl-CoA in the cytosol. hexadecanoyl-ACP:[acyl-carrier-protein] transferase, encoded by peg_2435.
- ACP + Malonyl-CoA <-> CoA + Malonyl-acyl-carrierprotein- in the cytosol. malonyl-ACP:[acyl-carrier-protein] transferase (EC 2.3.1.39, 2.3.1.85, 2.3.1.86), encoded by peg_2435.
- H+ + Hexanoyl-ACP + Malonyl-acyl-carrierprotein- -> ACP + CO2 + 3-oxooctanoyl-acp in the cytosol. hexanoyl-[acyl-carrier protein]:malonyl-[acyl-carrier-protein] (EC 2.3.1.179, 2.3.1.180, 2.3.1.41), encoded by peg_1541 or peg_3233 or peg_2438 or peg_466 or peg_2517.
- NADP + (R)-3-Hydroxyoctanoyl-[acyl-carrier protein] <-> NADPH + H+ + 3-oxooctanoyl-acp in the cytosol. (3R)-3-Hydroxyoctanoyl-[acyl-carrier-protein]:NADP+ oxidoreductase (EC 1.1.1.100, 2.3.1.85, 2.3.1.86), encoded by peg_4590 or peg_1656 or peg_2436 or peg_467 or peg_765.
- Acetyl-CoA + ACP <-> Acetyl-ACP + CoA in the cytosol. acetyl-CoA:[acyl-carrier-protein] S-acetyltransferase (EC 2.3.1.179, 2.3.1.180, 2.3.1.38), encoded by peg_3233 or peg_2438 or peg_466 or peg_2517.
- Acetyl-ACP + H+ + Malonyl-acyl-carrierprotein- -> ACP + Acetoacetyl-ACP + CO2 in the cytosol. Acyl-[acyl-carrier-protein]:malonyl-[acyl-carrier-protein] (EC 2.3.1.179, 2.3.1.180, 2.3.1.41), encoded by peg_1541 or peg_3233 or peg_2438 or peg_466 or peg_2517.
- NADP + (R)-3-Hydroxybutanoyl-[acyl-carrier protein] <-> NADPH + Acetoacetyl-ACP + H+ in the cytosol. (3R)-3-Hydroxybutanoyl-[acyl-carrier protein]:NADP+ oxidoreductase (EC 1.1.1.100, 2.3.1.85, 2.3.1.86), encoded by peg_4590 or peg_1656 or peg_2436 or peg_467 or peg_765.
- Octanoyl-ACP + H+ + Malonyl-acyl-carrierprotein- -> ACP + 3-oxodecanoyl-acp + CO2 in the cytosol. Octanoyl-[acyl-carrier protein]:malonyl-[acyl-carrier-protein] (EC 2.3.1.179, 2.3.1.180, 2.3.1.41), encoded by peg_1541 or peg_3233 or peg_2438 or peg_466 or peg_2517.
- NADP + (R)-3-Hydroxydecanoyl-[acyl-carrier protein] <-> NADPH + 3-oxodecanoyl-acp + H+ in the cytosol. (3R)-3-Hydroxydecanoyl-[acyl-carrier-protein]:NADP+ oxidoreductase (EC 1.1.1.100, 2.3.1.85, 2.3.1.86), encoded by peg_4590 or peg_1656 or peg_2436 or peg_467 or peg_765.
- Myristoyl-ACP + H+ + Malonyl-acyl-carrierprotein- -> ACP + CO2 + 3-oxohexadecanoyl-acp in the cytosol. Tetradecanoyl-[acyl-carrier protein]:malonyl-[acyl-carrier-protein] (EC 2.3.1.179, 2.3.1.180, 2.3.1.41), encoded by peg_1541 or peg_3233 or peg_2438 or peg_466 or peg_2517.
- NADP + R-3-hydroxypalmitoyl-acyl-carrierprotein- <-> NADPH + H+ + 3-oxohexadecanoyl-acp in the cytosol. (3R)-3-Hydroxypalmitoyl-[acyl-carrier-protein]:NADP+ oxidoreductase (EC 1.1.1.100, 2.3.1.85, 2.3.1.86), encoded by peg_4590 or peg_1656 or peg_2436 or peg_467 or peg_765.
- Dodecanoyl-ACP + H+ + Malonyl-acyl-carrierprotein- -> ACP + CO2 + 3-oxotetradecanoyl-acp in the cytosol. dodecanoyl-[acyl-carrier-protein]:malonyl-[acyl-carrier-protein] (EC 2.3.1.179, 2.3.1.180, 2.3.1.41), encoded by peg_1541 or peg_3233 or peg_2438 or peg_466 or peg_2517.
- NADP + HMA <-> NADPH + H+ + 3-oxotetradecanoyl-acp in the cytosol. (3R)-3-Hydroxytetradecanoyl-[acyl-carrier-protein]:NADP+ (EC 1.1.1.100, 2.3.1.85, 2.3.1.86), encoded by peg_4590 or peg_1656 or peg_2436 or peg_467 or peg_765.
- Butyryl-ACP + H+ + Malonyl-acyl-carrierprotein- -> 3-Oxohexanoyl-[acp] + ACP + CO2 in the cytosol. butyryl-[acyl-carrier protein]:malonyl-[acyl-carrier-protein] (EC 2.3.1.179, 2.3.1.180, 2.3.1.41), encoded by peg_1541 or peg_3233 or peg_2438 or peg_466 or peg_2517.
- NADP + D-3-Hydroxyhexanoyl-[acp] <-> 3-Oxohexanoyl-[acp] + NADPH + H+ in the cytosol. (3R)-3-Hydroxyhexanoyl-[acyl-carrier-protein]:NADP+ oxidoreductase (EC 1.1.1.100, 2.3.1.85, 2.3.1.86), encoded by peg_4590 or peg_1656 or peg_2436 or peg_467 or peg_765.
- H+ + Decanoyl-ACP + Malonyl-acyl-carrierprotein- -> 3-oxododecanoyl-acp + ACP + CO2 in the cytosol. Decanoyl-[acyl-carrier protein]:malonyl-[acyl-carrier-protein] (EC 2.3.1.179, 2.3.1.180, 2.3.1.41), encoded by peg_1541 or peg_3233 or peg_2438 or peg_466 or peg_2517.
- NADP + D-3-Hydroxydodecanoyl-[acp] <-> 3-oxododecanoyl-acp + NADPH + H+ in the cytosol. (3R)-3-Hydroxydodecanoyl-[acyl-carrier-protein]:NADP+ oxidoreductase (EC 1.1.1.100, 2.3.1.85, 2.3.1.86), encoded by peg_4590 or peg_1656 or peg_2436 or peg_467 or peg_765.
- (R)-3-Hydroxybutanoyl-[acyl-carrier protein] <-> H2O + But-2-enoyl-[acyl-carrier protein] in the cytosol. (3R)-3-Hydroxybutanoyl-[acyl-carrier-protein] hydro-lyase (EC 4.2.1.58), encoded by peg_2798.
- But-2-enoyl-[acyl-carrier protein] + NADPH + H+ -> NADP + Butyryl-ACP in the cytosol. Butyryl-[acyl-carrier protein]:malonyl-CoA (EC 1.3.1.10), encoded by peg_5110.
- But-2-enoyl-[acyl-carrier protein] + H+ + NADH -> Butyryl-ACP + NAD in the cytosol. Butyryl-[acyl-carrier protein]:malonyl-CoA (EC 1.3.1.9, 2.3.1.86), encoded by peg_1540 or peg_2192.
- D-3-Hydroxydodecanoyl-[acp] <-> (2E)-Dodecenoyl-[acp] + H2O in the cytosol. (3R)-3-Hydroxybutanoyl-[acyl-carrier-protein] hydro-lyase (EC 2.3.1.85, 2.3.1.86, 4.2.1.58), encoded by peg_2798.
- (2E)-Dodecenoyl-[acp] + NADPH + H+ -> NADP + Dodecanoyl-ACP in the cytosol. Dodecanoyl-[acyl-carrier protein]: malonyl-CoA (EC 1.3.1.10, 1.3.1.39, 2.3.1.85), encoded by peg_5110.
- (2E)-Dodecenoyl-[acp] + H+ + NADH -> Dodecanoyl-ACP + NAD in the cytosol. Dodecanoyl-[acyl-carrier protein]:malonyl-CoA (EC 1.3.1.9, 2.3.1.86), encoded by peg_1540 or peg_2192.
- R-3-hydroxypalmitoyl-acyl-carrierprotein- <-> H2O + (2E)-Hexadecenoyl-[acp] in the cytosol. (3R)-3-Hydroxypalmitoyl-[acyl-carrier-protein] hydro-lyase (EC 2.3.1.85, 2.3.1.86, 4.2.1.61), encoded by peg_2798.
- NADPH + H+ + (2E)-Hexadecenoyl-[acp] -> NADP + hexadecanoyl-acp in the cytosol. Hexadecanoyl-[acyl-carrier protein:malonyl-CoA (EC 1.3.1.10, 2.3.1.85), encoded by peg_5110.
- H+ + NADH + (2E)-Hexadecenoyl-[acp] -> NAD + hexadecanoyl-acp in the cytosol. Hexadecanoyl-[acyl-carrier protein]:malonyl-CoA (EC 1.3.1.9, 2.3.1.86), encoded by peg_1540 or peg_2192.
- (R)-3-Hydroxydecanoyl-[acyl-carrier protein] <-> H2O + (2E)-Decenoyl-[acp] in the cytosol. (3R)-3-Hydroxybutanoyl-[acyl-carrier-protein] hydro-lyase (EC 2.3.1.85, 2.3.1.86, 4.2.1.58), encoded by peg_2798.
- NADPH + (2E)-Decenoyl-[acp] + H+ -> NADP + Decanoyl-ACP in the cytosol. Decanoyl-[acyl-carrier protein]:malonyl-CoA (EC 1.3.1.10, 2.3.1.85), encoded by peg_5110.
- (2E)-Decenoyl-[acp] + H+ + NADH -> NAD + Decanoyl-ACP in the cytosol. Decanoyl-[acyl-carrier protein]:malonyl-CoA (EC 1.3.1.9, 2.3.1.86), encoded by peg_1540 or peg_2192.
- (R)-3-Hydroxyoctanoyl-[acyl-carrier protein] <-> H2O + (2E)-Octenoyl-[acp] in the cytosol. (3R)-3-Hydroxybutanoyl-[acyl-carrier-protein] hydro-lyase (EC 2.3.1.85, 2.3.1.86, 4.2.1.58), encoded by peg_2798.
- NADPH + (2E)-Octenoyl-[acp] + H+ -> NADP + Octanoyl-ACP in the cytosol. Octanoyl-[acyl-carrier protein]:malonyl-CoA (EC 1.3.1.10, 1.3.1.39, 2.3.1.85), encoded by peg_5110.
- (2E)-Octenoyl-[acp] + H+ + NADH -> Octanoyl-ACP + NAD in the cytosol. Octanoyl-[acyl-carrier protein]:malonyl-CoA (EC 1.3.1.9, 2.3.1.86), encoded by peg_1540 or peg_2192.
- D-3-Hydroxyhexanoyl-[acp] <-> H2O + (2E)-Hexenoyl-[acp] in the cytosol. (3R)-3-Hydroxybutanoyl-[acyl-carrier-protein] hydro-lyase (EC 2.3.1.85, 2.3.1.86, 4.2.1.58), encoded by peg_2798.
- (2E)-Hexenoyl-[acp] + NADPH + H+ -> NADP + Hexanoyl-ACP in the cytosol. Hexanoyl-[acyl-carrier protein]:oxoacyl- and enoyl-reducing and (EC 1.3.1.10, 1.3.1.39, 2.3.1.85), encoded by peg_5110.
- (2E)-Hexenoyl-[acp] + H+ + NADH -> NAD + Hexanoyl-ACP in the cytosol. Hexanoyl-[acyl-carrier protein]:malonyl-CoA (EC 1.3.1.9, 2.3.1.86), encoded by peg_1540 or peg_2192.
- HMA <-> H2O + (2E)-Tetradecenoyl-[acp] in the cytosol. (3R)-3-Hydroxypalmitoyl-[acyl-carrier-protein] hydro-lyase (EC 2.3.1.85, 2.3.1.86, 4.2.1.59), encoded by peg_2798.
- NADPH + H+ + (2E)-Tetradecenoyl-[acp] -> NADP + Myristoyl-ACP in the cytosol. Tetradecanoyl-[acyl-carrier protein]:malonyl-CoA (EC 1.3.1.10, 2.3.1.85), encoded by peg_5110.
- H+ + NADH + (2E)-Tetradecenoyl-[acp] -> Myristoyl-ACP + NAD in the cytosol. Tetradecanoyl-[acyl-carrier protein]:malonyl-CoA (EC 1.3.1.9, 2.3.1.86), encoded by peg_1540 or peg_2192.

Genes: peg_2455, peg_1778, peg_5110, peg_1541, peg_3233, peg_2438, peg_466, peg_2517, peg_2435, peg_1540, peg_2192, peg_2798, peg_4590, peg_1656, peg_2436, peg_467, peg_765

Subsystem: Fatty acid biosynthesis